AGORA2 Escherichia coli STEC EH250: Valine, leucine, and isoleucine metabolism
Organism: Escherichia coli STEC EH250
29 reactions and 29 genes.

1. acyl-CoA dehydrogenase (Isobutiryl-CoA) (ACOADH2), EC 1.3.8.1
   2 isobutyryl-CoA(4-) + O2 -> 2 2-Methylprop-2-enoyl-CoA + 2 H2O  (cytosol)
   Genes: ECSTECEH250_RS22060

2. dihydroxy-acid dehydratase (2,3-dihydroxy-3-methylbutanoate) (DHAD1), EC 4.2.1.9
   (R)-2,3-Dihydroxy-3-methylbutanoate -> 3-methyl-2-oxobutanoate + H2O  (cytosol)
   Genes: 754087.3.4455.peg

3. 3-methyl-2-oxobutanoate synthase (3MOBS), EC 2.3.3.13, 4.1.3.12
   3-Carboxy-3-hydroxy-4-methylpentanoate + CoA + H+ <-> 3-methyl-2-oxobutanoate + Acetyl-CoA + H2O  (cytosol)
   Genes: 754087.3.136.peg

4. Valine Transaminase (VALTA), EC 2.6.1.42, 2.6.1.6
   2-Oxoglutarate + L-valine <-> 3-methyl-2-oxobutanoate + L-glutamate  (cytosol)
   Genes: 754087.3.4454_18.peg

5. Valine-pyruvate aminotransferase, reversible (VPAMTr), EC 2.6.1.66
   Pyruvate + L-valine <-> 3-methyl-2-oxobutanoate + L-alanine  (cytosol)
   Genes: 754087.3.4180.peg

6. Isoleucine Transaminase (ILETA), EC 2.6.1.42
   2-Oxoglutarate + L-isoleucine <-> 3-methyl-2-oxopentanoate + L-glutamate  (cytosol)
   Genes: 754087.3.4454_18.peg

7. 2-oxoisovalerate dehydrogenase (acylating; 3-methyl-2-oxopentanoate) (OIVD3), EC 1.2.1.25
   3-methyl-2-oxopentanoate + CoA + NAD+ -> 2-methylbutanoyl-CoA(4-) + CO2 + NADH  (cytosol)

8. (S)-2-methylbutanoyl-CoA:oxygen 2,3-oxidoreductase (ACOAD20), EC 1.3.8.1
   2 2-methylbutanoyl-CoA(4-) + O2 -> 2 2-methylcrotonoyl-CoA(4-) + 2 H2O  (cytosol)
   Genes: ECSTECEH250_RS22060

9. Leucine Transaminase (LEUTA), EC 2.6.1.42, 2.6.1.6, 2.6.1.67
   2-Oxoglutarate + L-leucine <-> 4-methyl-2-oxopentanoate + L-glutamate  (cytosol)
   Genes: 754087.3.4454_18.peg

10. 2-oxoisovalerate dehydrogenase (acylating; 4-methyl-2-oxopentaoate) (OIVD1r), EC 1.2.1.25
   4-methyl-2-oxopentanoate + CoA + NAD+ <-> CO2 + Isovaleryl-CoA + NADH  (cytosol)

11. 3 hydroxyisobutyrate dehydrogenase (HIBD), EC 1.1.1.31
   3-hydroxy-2-methylpropanoate + NAD+ -> 2-methyl-3-oxopropanoate + H+ + NADH  (cytosol)
   Genes: ECSTECEH250_RS10620 or ECSTECEH250_RS03060

12. (2R,3S)-3-methylmalate:NAD+ oxidoreductase (IPMD2)
   D-erythro-3-Methylmalate + NAD+ -> 2-Oxobutanoate + CO2 + NADH  (cytosol)
   Genes: 754087.3.135.peg

13. (S)-2-Aceto-2-hydroxybutanoate pyruvate-lyase (carboxylating) (ACHBPL), EC 2.2.1.6
   2-Oxobutanoate + Hydroxy ethyl Thiamin diphosphate <-> (S)-2-Aceto-2-hydroxybutanoate + Thiamine diphosphate  (cytosol)
   Genes: 754087.3.139_6.peg or 754087.3.140_7.peg or 754087.3.4357_7.peg or 754087.3.4358_6.peg or 754087.3.4452_6.peg or 754087.3.4453_7.peg

14. (S)-2-Aceto-2-hydroxybutanoate isomerase (2AHBUTI), EC 1.1.1.86, 5.4.99.3
   (S)-2-Aceto-2-hydroxybutanoate <-> (R)-3-Hydroxy-3-methyl-2-oxopentanoate  (cytosol)
   Genes: ECSTECEH250_RS03385

15. (R)-2,3-Dihydroxy-3-methylpentanoate:NADP+ oxidoreductase (23DHMPO), EC 1.1.1.86
   (R)-2,3-Dihydroxy-3-methylpentanoate + NADP+ <-> (R)-3-Hydroxy-3-methyl-2-oxopentanoate + H+ + NADPH  (cytosol)
   Genes: ECSTECEH250_RS03385

16. ketol-acid reductoisomerase (2-Acetolactate) (KARA2), EC 1.1.1.86
   (S)-2-Aceto-2-hydroxybutanoate + H+ + NADPH <-> (R)-2,3-Dihydroxy-3-methylpentanoate + NADP+  (cytosol)
   Genes: 754087.3.4458.peg

17. Dihydroxy-acid dehydratase (2,3-dihydroxy-3-methylpentanoate) (DHAD2), EC 4.2.1.9
   (R)-2,3-Dihydroxy-3-methylpentanoate -> 3-methyl-2-oxopentanoate + H2O  (cytosol)
   Genes: 754087.3.4455.peg

18. pyruvatethiamin diphosphate acetaldehydetransferase (ACLS_a), EC 2.2.1.6
   H+ + Pyruvate + Thiamine diphosphate -> CO2 + Hydroxy ethyl Thiamin diphosphate  (cytosol)
   Genes: ((ECSTECEH250_RS03415 or ECSTECEH250_RS03865 or ECSTECEH250_RS22795) and (ECSTECEH250_RS0125990 or ECSTECEH250_RS03410 or ECSTECEH250_RS22790)) or ECSTECEH250_RS22625

19. 2-Acetolactate pyruvate-lyase (carboxylating) (ACLS_b), EC 2.2.1.6
   (S)-2-Acetolactate + Thiamine diphosphate <-> Hydroxy ethyl Thiamin diphosphate + Pyruvate  (cytosol)
   Genes: 754087.3.139_6.peg or 754087.3.140_7.peg or 754087.3.4357_7.peg or 754087.3.4358_6.peg or 754087.3.4452_6.peg or 754087.3.4453_7.peg

20. Lipoamide synthase (LPAMS), EC 1.2.4.1
   S-Acetyldihydrolipoamide + Thiamine diphosphate -> Hydroxy ethyl Thiamin diphosphate + lipoamide  (cytosol)
   Genes: ECSTECEH250_RS22625

21. 3-isopropylmalate dehydrogenase (EC 1.1.1.85) (IPMDr)
   3-Carboxy-2-hydroxy-4-methylpentanoate + NAD+ <-> 3-Carboxy-4-methyl-2-oxopentanoate + H+ + NADH  (cytosol)
   Genes: 754087.3.135.peg

22. 2-Oxo-4-methyl-3-carboxypentanoate decarboxylation (OMCDC), EC 1.1.1.85
   3-Carboxy-4-methyl-2-oxopentanoate + H+ -> 4-methyl-2-oxopentanoate + CO2  (cytosol)

23. 3-isopropylmalate dehydratase (IPPMIa), EC 4.2.1.33
   3-Carboxy-2-hydroxy-4-methylpentanoate <-> 2-Isopropylmaleate + H2O  (cytosol)
   Genes: 754087.3.133_16.peg or 754087.3.134_15.peg

24. 2-isopropylmalate hydratase (IPPMIb), EC 4.2.1.33
   2-Isopropylmaleate + H2O <-> 3-Carboxy-3-hydroxy-4-methylpentanoate  (cytosol)
   Genes: 754087.3.133_16.peg or 754087.3.134_15.peg

25. ketol-acid reductoisomerase (2,3-dihydroxy-3-methylbutanoate) (KARA1), EC 1.1.1.86
   (R)-2,3-Dihydroxy-3-methylbutanoate + NADP+ <-> (S)-2-Acetolactate + H+ + NADPH  (cytosol)
   Genes: 754087.3.4458.peg

26. (S)-2-Acetolactate isomerase (ALACI), EC 5.4.99.3, 1.1.1.86
   (S)-2-Acetolactate <-> 2-Oxo-3-hydroxyisovalerate  (cytosol)
   Genes: 754087.3.4458.peg

27. ketol-acid reductoisomerase (2,3-dihydroxy-3-methylbutanoate) (KARA3), EC 1.1.1.86
   (R)-2,3-Dihydroxy-3-methylbutanoate + NADP+ <-> 2-Oxo-3-hydroxyisovalerate + H+ + NADPH  (cytosol)
   Genes: 754087.3.4458.peg

28. 2-Methylacetyl-CoA thiolase (MACCOAT), EC 2.3.1.16
   2-methylacetoacetyl-CoA(4-) + CoA -> Acetyl-CoA + Propanoyl-CoA  (cytosol)
   Genes: ECSTECEH250_RS10615 or ECSTECEH250_RS11215 or ECSTECEH250_RS03065

29. Methylmalonyl Coenzyme A Decarboxylase (MMCD), EC 4.1.1.9
   H+ + (S)-methylmalonyl-CoA(5-) -> CO2 + Propanoyl-CoA  (cytosol)
   Genes: ECSTECEH250_RS08040